Cofactor and Prosthetic Group Biosynthesis in an organism or community that the file does not name
Subsystem of iCTH775 (maranasgroup/iCTH669), a genome-scale metabolic model of an organism or community that the file does not name. It holds 66 reactions and 78 genes.
The model file names no subsystems; reactions are grouped by the subsystem or pathway that their identifiers have in BiGG, VMH, KEGG or MetaCyc, so a group may be only a fragment of its pathway.

reaction | equation | compartment | EC | gene rule | PMID
Porphobilinogen synthase | 2 5 Aminolevulinate c → 2 H2O_c + H plus c + Porphobilinogen_c | cytosol | 4.2.1.24 | CLO1313_RS00595_CDS_1 [CLO1313_RS00595] | -
Hydroxymethylbilane synthase | H2O_c + 4 Porphobilinogen_c → Hydroxymethylbilane_c + 4 NH3_c | cytosol | 2.5.1.61 | CLO1313_RS00585_CDS_1 [CLO1313_RS00585] | -
Guanosine-3',5'-bis(diphosphate) 3'-diphosphatase | H2O_c + Guanosine 3 5 bisdiphosphate c → GDP_c + PPi_c | cytosol | 3.1.7.2 | GenBank_pppGpp_synthetase_I,_SpoT/RelA | -
Adenosyl cobinamide phosphate guanyltransferase | Adenosyl cobinamide phosphate c + GTP_c ⇌ Adenosylcobinamide GDP c + PPi_c | cytosol | 2.7.7.62, 2.7.1.156 | CLO1313_RS03635_CDS_1 [CLO1313_RS03635] | -
Adenosylcobalamin 5'-phosphate synthase | Adenosylcobinamide GDP c + alpha Ribazole c → adenosylcobalamine aka vitain b12 aka coenzyme b12 + GMP_c + H plus c | cytosol | 2.7.8.26 | CLO1313_RS03640_CDS_1 [CLO1313_RS03640] | -
Nicotinamide-nucleotide adenylyltransferase | ATP_c + H plus c + Nicotinamide ribonucleotide c → NAD_c + PPi_c | cytosol | 2.7.7.1, 2.7.7.18 | CLO1313_RS05180_CDS_1 [CLO1313_RS05180] | -
NAD kinase | ATP_c + NAD_c → ADP_c + H plus c + NADP_c | cytosol | 2.7.1.22 | CLO1313_RS07110_CDS_1 [CLO1313_RS07110] | -
FMN adenylyltransferase | ATP_c + H plus c + FMN_c → FAD_c + PPi_c | cytosol | 2.7.7.2 | CLO1313_RS06245_CDS_1 [CLO1313_RS06245] | -
Aspartate 1-decarboxylase | L Aspartate c + H plus c → beta Alanine c + CO2_c | cytosol | 4.1.1.11, 4.1.1.15 | CLO1313_RS06685_CDS_1 [CLO1313_RS06685] | -
Pantothenate synthase | beta Alanine c + ATP_c + Pantoate_c → AMP_c + H plus c + R-pantothenate + PPi_c | cytosol | 6.3.2.1 | CLO1313_RS06680_CDS_1 [CLO1313_RS06680] | -
Dihydrofolate reductase | Dihydrofolate_c + H plus c + NADPH_c → NADP_c + Tetrahydrofolate_c | cytosol | 1.5.1.3 | CLO1313_RS05255_CDS_1 [CLO1313_RS05255] or CLO1313_RS09110_CDS_1 [CLO1313_RS09110] | -
Sirohydrochlorin ferrochelatase | 2 H plus c + Siroheme_c ⇌ Fe2 plus c + Sirochlorin_c | cytosol | 4.99.1.4 | CLO1313_RS00580_CDS_1 [CLO1313_RS00580] | -
8-amino-7-oxononanoate synthase | L Alanine c + H plus c + Pimeloyl CoA c ⇌ 8 Amino 7 oxononanoate c + CO2_c + CoA_c | cytosol | 2.3.1.47 | CLO1313_RS11210_CDS_1 [CLO1313_RS11210] | -
Adenosylmethionine-8-amino-7-oxononanoate transaminase | 8 Amino 7 oxononanoate c + S Adenosyl L methionine c ⇌ S Adenosyl 4 methylthio 2 oxobutanoate c + 7 8 Diaminononanoate c | cytosol | 2.6.1.62 | CLO1313_RS11195_CDS_1 [CLO1313_RS11195] | -
Dethiobiotin synthase | ATP_c + CO2_c + 7 8 Diaminononanoate c → ADP_c + Dethiobiotin_c + 3 H plus c + Phosphate_c | cytosol | 6.3.3.3 | CLO1313_RS11215_CDS_1 [CLO1313_RS11215] | -
Phosphopantothenoylcysteine decarboxylase | R 4 Phosphopantothenoyl L cysteine c + H plus c → CO2_c + Phosphopantetheine_c | cytosol | 4.1.1.36 | CLO1313_RS04825_CDS_1 [CLO1313_RS04825] | -
Nicotinate-nucleotide diphosphorylase (carboxylating) | H plus c + 5-Phospho-alpha-D-ribose 1-diphosphate + Quinolinate_c → CO2_c + Nicotinate ribonucleotide c + PPi_c | cytosol | 2.4.2.19 | CLO1313_RS15330_CDS_1 [CLO1313_RS15330] | -
Nicotinate-nucleotide dimethylbenzimidazole phosphoribosyltransferase | Dimethylbenzimidazole_c + Nicotinate ribonucleotide c → alpha Ribazole 5 phosphate c + H plus c + Niacin_c | cytosol | 2.4.2.21 | CLO1313_RS04910_CDS_1 [CLO1313_RS04910] | -
Alpha-ribazole 5-phosphate phosphatase | alpha Ribazole 5 phosphate c + H2O_c → Phosphate_c + alpha Ribazole c | cytosol | 3.1.3.73 | CLO1313_RS07660_CDS_1 [CLO1313_RS07660] or CLO1313_RS06455_CDS_1 [CLO1313_RS06455] or CLO1313_RS03645_CDS_1 [CLO1313_RS03645] or CLO1313_RS00415_CDS_1 [CLO1313_RS00415] | -
5-amino-6-(5-phosphoribosylamino)uracil reductase | 5 Amino 6 5 phosphoribosylaminouracil c + H plus c + NADPH_c → 5 Amino 6 5 phosphoribitylaminouracil c + NADP_c | cytosol | 1.1.1.193 | CLO1313_RS10785_CDS_1 [CLO1313_RS10785] | -
pyrimidine phosphatase | 5 Amino 6 5 phosphoribitylaminouracil c + H2O_c → 4 1 D Ribitylamino 5 aminouracil c + Phosphate_c | cytosol | 3.1.3.104, 3.1.3.- | - | -
Diaminohydroxyphosphoribosylaminopryrimidine deaminase (25drapp) | 2 5 Diamino 6 5 phosphoribosylamino 4 pyrimidineone c + H2O_c + H plus c → 5 Amino 6 5 phosphoribosylaminouracil c + NH3_c | cytosol | 3.5.4.26 | CLO1313_RS10785_CDS_1 [CLO1313_RS10785] | -
Glutamyl-tRNA reductase | L Glutamyl tRNA Glu c + H plus c + NADPH_c → L Glutamate1 semialdehyde c + NADP_c + tRNA Glu c | cytosol | 1.2.1.70 | CLO1313_RS00575_CDS_1 [CLO1313_RS00575] | -
Glutamate-1-semialdehyde aminotransferase | 5 Aminolevulinate c ⇌ L Glutamate1 semialdehyde c | cytosol | 5.4.3.8 | CLO1313_RS00600_CDS_1 [CLO1313_RS00600] | -
Glutamyl-tRNA synthetase | ATP_c + L Glutamate c + tRNA Glu c → AMP_c + L Glutamyl tRNA Glu c + PPi_c | cytosol | 6.1.1.17, 6.1.1.24 | CLO1313_RS07965_CDS_1 [CLO1313_RS07965] | -
Adenosyl cobinamide kinase | Adenosyl cobinamide c + ATP_c + 2 H plus c → Adenosyl cobinamide phosphate c + ADP_c | cytosol | 2.7.1.156 | CLO1313_RS03635_CDS_1 [CLO1313_RS03635] | -
1-deoxy-D-xylulose 5-phosphate synthase | Glyceraldehyde3 phosphate c + H plus c + Pyruvate_c → CO2_c + 1 deoxy D xylulose5 phosphate c | cytosol | 2.2.1.7 | CLO1313_RS07055_CDS_1 [CLO1313_RS07055] | -
1-hydroxy-2-methyl-2-(E)-butenyl 4-diphosphate reductase (ipdp) | 1 Hydroxy 2 methyl 2 butenyl 4 diphosphate c + 2 H plus c + NADH_c → H2O_c + Isopentenyl diphosphate c + NAD_c | cytosol | 1.17.1.2 | CLO1313_RS15600_CDS_1 [CLO1313_RS15600] | -
GTP cyclohydrolase II (25drapp) | GTP_c + 3 H2O_c → 2 5 Diamino 6 5 phosphoribosylamino 4 pyrimidineone c + Formate_c + 2 H plus c + PPi_c | cytosol | 3.5.4.25 | CLO1313_RS10775_CDS_1 [CLO1313_RS10775] | -
1-hydroxy-2-methyl-2-(E)-butenyl 4-diphosphate reductase (dmpp) | 1 Hydroxy 2 methyl 2 butenyl 4 diphosphate c + H plus c + NADH_c → DMAPP_c + H2O_c + NAD_c | cytosol | 1.17.1.2 | CLO1313_RS15600_CDS_1 [CLO1313_RS15600] | -
Dimethylallyltranstransferase | DMAPP_c + Isopentenyl diphosphate c → Geranyl diphosphate c + H plus c + PPi_c | cytosol | 2.5.1.1 | CLO1313_RS07040_CDS_1 [CLO1313_RS07040] | -
Geranyltranstransferase | Geranyl diphosphate c + Isopentenyl diphosphate c → Farnesyldiphosphate_c + PPi_c | cytosol | 2.5.1.10 | geranylgeranyl_diphosphate_synthase_type_II | -
Undecaprenyl diphosphate synthase | Farnesyldiphosphate_c + 8 Isopentenyl diphosphate c → 8 H plus c + 8 PPi_c + Bactoprenyl diphosphate c | cytosol | 2.5.1.31 | CLO1313_RS06175_CDS_1 [CLO1313_RS06175] | -
2-dehydropantoate 2-reductase | 2 Dehydropantoate c + H plus c + NADPH_c → NADP_c + Pantoate_c | cytosol | 1.1.1.169 | - | -
Octaprenyl pyrophosphate synthase | Farnesyldiphosphate_c + 5 Isopentenyl diphosphate c → 5 H plus c + Farnesylfarnesylgeraniol_c + 5 PPi_c | cytosol | 2.5.1.90 | CLO1313_RS08450_CDS_1 [CLO1313_RS08450] | -
1,4-dihydroxy-2-naphthoate octaprenyltransferase | 1 4 Dihydroxy 2 naphthoate c + Farnesylfarnesylgeraniol_c → 2dmmq7_c + CO2_c + H plus c + PPi_c | cytosol | 2.5.1.74 | CLO1313_RS03015_CDS_1 [CLO1313_RS03015] | -
Thiamin pyrophosphatase | H2O_c + TPP_c → 2 H plus c + Phosphate_c + Thiamine phosphate c | cytosol | 3.6.1.15 | CLO1313_RS10355_CDS_1 [CLO1313_RS10355] | -
3-methyl-2-oxobutanoate hydroxymethyltransferase | 3 Methyl 2 oxobutanoate c + H2O_c + 5 10 Methylenetetrahydrofolate c → 2 Dehydropantoate c + Tetrahydrofolate_c | cytosol | 2.1.2.11 | CLO1313_RS06675_CDS_1 [CLO1313_RS06675] | -
Nicotinic acid mononucleotide pyrophosphorylase | ATP_c + H2O_c + Niacin_c + 5-Phospho-alpha-D-ribose 1-diphosphate → ADP_c + H plus c + Nicotinate ribonucleotide c + Phosphate_c + PPi_c | cytosol | 2.4.2.11, 6.3.4.21 | CLO1313_RS05505_CDS_1 [CLO1313_RS05505] | -
Guanosine-5'-triphosphate,3'-diphosphate diphosphatase | Guanosine 5 triphosphate 3 diphosphate c + H2O_c → Phosphate_c + Guanosine 3 5 bisdiphosphate c + H plus c | cytosol | 3.6.1.11, 3.6.1.40 | GenBank_Ppx/GppA_phosphatase | -
4-Hydroxy-L-threonine synthase | H2O_c + 4 Phosphonooxy threonine c → 4 Hydroxy L threonine c + Phosphate_c | cytosol | 4.2.3.1 | CLO1313_RS04450_CDS_1 [CLO1313_RS04450] | -
Erythrose 4-phosphate dehydrogenase | D Erythrose4 phosphate c + H2O_c + NAD_c → 4 Phosphoerythronate c + 2 H plus c + NADH_c | cytosol | 1.2.1.72 | - | -
Erythronate 4-phosphate (4per) dehydrogenase | 4 Phosphoerythronate c + NAD_c → H plus c + NADH_c + 2 Oxo 3 hydroxy 4 phosphobutanoate c | cytosol | 1.1.1.290 | - | -
O-Phospho-4-hydroxy-L-threonine:2-oxoglutarate aminotransferase | 2 Oxoglutarate c + 4 Phosphonooxy threonine c ⇌ L Glutamate c + 2 Oxo 3 hydroxy 4 phosphobutanoate c | cytosol | 2.6.1.52 | CLO1313_RS09770_CDS_1 [CLO1313_RS09770] | -
Dihydrofolate synthase | ATP_c + Dihydropteroate_c + L Glutamate c → ADP_c + Dihydrofolate_c + H plus c + Phosphate_c | cytosol | 6.3.2.12, 6.3.2.17 | CLO1313_RS04435_CDS_1 [CLO1313_RS04435] | -
GTP cyclohydrolase I | GTP_c + H2O_c → 7 8 Dihydroneopterin 3 triphosphate c + Formate_c | cytosol | 3.5.4.16 | CLO1313_RS14615_CDS_1 [CLO1313_RS14615] | -
Pimeloyl-[ACP] methyl ester esterase | Pimeloyl-[acyl-carrier protein] methyl ester + H2O_c ⇌ Methanol_c + Pimeloyl-[acyl-carrier protein] | cytosol | 3.1.1.85 | GenBank_Carboxylesterase | -
glutaryl-acp-methyl-ester:malonyl-ACP c-acetyltranferase (decarboxylating) | Pimeloyl-[acyl-carrier protein] + L Alanine c → 8 Amino 7 oxononanoate c + acyl carrier protein (ACP) + CO2_c | cytosol | 2.3.1.47 | GenBank_8__amino__7__oxononanoate_synthase | -
Sirohydrochlorin dehydrogenase (NAD) | NAD_c + Dihydrosirohydrochlorin C42H40N4O16 → 2 H plus c + NADH_c + Sirochlorin_c | cytosol | 1.3.1.76 | CLO1313_RS00580_CDS_1 [CLO1313_RS00580] | -
Acyl-carrier protein synthase | apo ACP c + CoA_c → acyl carrier protein (ACP) + H plus c + Adenosine 3 5 bisphosphate c | cytosol | 2.7.8.7, 2.7.8.- | CLO1313_RS07510_CDS_1 [CLO1313_RS07510] | -
Pantothenate kinase | ATP_c + R-pantothenate → 4 phosphopantothenate c + ADP_c + H plus c | cytosol | 2.7.1.33 | CLO1313_RS00905_CDS_1 [CLO1313_RS00905] | -
Phosphopantothenate-cysteine ligase | 4 phosphopantothenate c + CTP_c + L Cysteine c → R 4 Phosphopantothenoyl L cysteine c + CMP_c + H plus c + PPi_c | cytosol | 6.3.2.5 | CLO1313_RS04825_CDS_1 [CLO1313_RS04825] | -
Dephospho-CoA kinase | ATP_c + Dephospho CoA c → ADP_c + CoA_c + H plus c | cytosol | 2.7.1.24 | CLO1313_RS06770_CDS_1 [CLO1313_RS06770] | -
GTP diphosphokinase | ATP_c + GTP_c → AMP_c + Guanosine 5 triphosphate 3 diphosphate c + H plus c | cytosol | 2.7.6.5 | GenBank_pppGpp_synthetase_I,_SpoT/RelA | - Closed in the default model.
Ribosylnicotinamide kinase | ATP_c + N Ribosylnicotinamide c → ADP_c + H plus c + Nicotinamide ribonucleotide c | cytosol | 2.7.1.22 | CLO1313_RS01855_CDS_1 [CLO1313_RS01855] | -
Uroporphyrinogen methyltransferase | 2 S Adenosyl L methionine c + UroporphyrinogenIII_c → 2 S Adenosyl homocysteine c + H plus c + Dihydrosirohydrochlorin C42H40N4O16 | cytosol | 2.1.1.107 | CLO1313_RS00590_CDS_1 [CLO1313_RS00590] | -
Dihydroneopterin aldolase reversible | Dihydroneopterin_c → 6 hydroxymethyl dihydropterin c + Glycolaldehyde_c | cytosol | 4.1.2.25 | CLO1313_RS00875_CDS_1 [CLO1313_RS00875] | -
Quinolinate synthase | Glycerone phosphate c + Iminoaspartate_c → 2 H2O_c + H plus c + Phosphate_c + Quinolinate_c | cytosol | 2.5.1.72 | CLO1313_RS15340_CDS_1 [CLO1313_RS15340] | -
4-(cytidine 5'-diphospho)-2-C-methyl-D-erythritol kinase | 4 cytidine5 diphospho 2 C methyl D erythritol c + ATP_c → 2 phospho 4 cytidine5 diphospho 2 C methyl D erythritol c + ADP_c + H plus c | cytosol | 2.7.1.148 | CLO1313_RS00180_CDS_1 [CLO1313_RS00180] | -
Oxygen Independent coproporphyrinogen-III oxidase | 2 S Adenosyl L methionine c + CoproporphyrinogenIII_c → 2 CO2_c + 2 5 Deoxyadenosine c + 2 L Methionine c + ProtoporphyrinogenIX_c | cytosol | 1.3.99.22 | CLO1313_RS04760_CDS_1 [CLO1313_RS04760] or CLO1313_RS04670_CDS_1 [CLO1313_RS04670] or CLO1313_RS00715_CDS_1 [CLO1313_RS00715] or CLO1313_RS00720_CDS_1 [CLO1313_RS00720] or CLO1313_RS00725_CDS_1 [CLO1313_RS00725] or CLO1313_RS00740_CDS_1 [CLO1313_RS00740] or CLO1313_RS00790_CDS_1 [CLO1313_RS00790] or CLO1313_RS03205_CDS_1 [CLO1313_RS03205] or CLO1313_RS03390_CDS_1 [CLO1313_RS03390] or CLO1313_RS03805_CDS_1 [CLO1313_RS03805] or CLO1313_RS04845_CDS_1 [CLO1313_RS04845] or CLO1313_RS05555_CDS_1 [CLO1313_RS05555] or CLO1313_RS05685_CDS_1 [CLO1313_RS05685] or CLO1313_RS06535_CDS_1 [CLO1313_RS06535] or CLO1313_RS06655_CDS_1 [CLO1313_RS06655] or CLO1313_RS08610_CDS_1 [CLO1313_RS08610] or CLO1313_RS09175_CDS_1 [CLO1313_RS09175] or CLO1313_RS10105_CDS_1 [CLO1313_RS10105] or CLO1313_RS10520_CDS_1 [CLO1313_RS10520] or CLO1313_RS11845_CDS_1 [CLO1313_RS11845] or CLO1313_RS12830_CDS_1 [CLO1313_RS12830] | -
Cobinamide adenyltransferase | ATP_c + Cobinamide_c → Adenosyl cobinamide c + Triphosphate_c + H plus c | cytosol | 2.5.1.17 | CLO1313_RS06355_CDS_1 [CLO1313_RS06355] | -
3,4-Dihydroxy-2-butanone-4-phosphate synthase | D Ribulose 5 phosphate c → 3 4 dihydroxy 2 butanone4 phosphate c + Formate_c + H plus c | cytosol | 4.1.99.12 | CLO1313_RS10775_CDS_1 [CLO1313_RS10775] | -
Riboflavin synthase | 2 6 7 Dimethyl 8 1 D ribityllumazine c → 4 1 D Ribitylamino 5 aminouracil c + Riboflavin_c | cytosol | 2.5.1.9 | CLO1313_RS10780_CDS_1 [CLO1313_RS10780] | -
Riboflavin kinase | ATP_c + Riboflavin_c → ADP_c + FMN_c + H plus c | cytosol | 2.7.1.26 | CLO1313_RS06245_CDS_1 [CLO1313_RS06245] or CLO1313_RS06260_CDS_1 [CLO1313_RS06260] | -
4-aminobenzoate synthase | ADC_c → ABEE_c + H plus c + Pyruvate_c | cytosol | 4.1.3.38 | - | -
Dihydropteroate synthase | ABEE_c + 2 Amino 4 hydroxy 6 hydroxymethyl 7 8 dihydropteridinediphosphate c → Dihydropteroate_c + H plus c + PPi_c | cytosol | 2.5.1.15 | CLO1313_RS00870_CDS_1 [CLO1313_RS00870] | -

Genes: CLO1313_RS00595_CDS_1, CLO1313_RS00585_CDS_1, CLO1313_RS07110_CDS_1, CLO1313_RS06770_CDS_1, CLO1313_RS05180_CDS_1, CLO1313_RS06245_CDS_1, GenBank_pppGpp_synthetase_I,_SpoT/RelA, CLO1313_RS10775_CDS_1, CLO1313_RS06685_CDS_1, CLO1313_RS06260_CDS_1, CLO1313_RS10355_CDS_1, CLO1313_RS05255_CDS_1, CLO1313_RS09110_CDS_1, CLO1313_RS06675_CDS_1, CLO1313_RS07510_CDS_1, CLO1313_RS07040_CDS_1, CLO1313_RS05505_CDS_1, CLO1313_RS04435_CDS_1, CLO1313_RS00600_CDS_1, CLO1313_RS01855_CDS_1, CLO1313_RS06680_CDS_1, CLO1313_RS00580_CDS_1, CLO1313_RS00905_CDS_1, CLO1313_RS00870_CDS_1, CLO1313_RS11215_CDS_1, CLO1313_RS00590_CDS_1, CLO1313_RS11210_CDS_1, CLO1313_RS11195_CDS_1, CLO1313_RS04825_CDS_1, CLO1313_RS15330_CDS_1, GenBank_Ppx/GppA_phosphatase, CLO1313_RS10785_CDS_1, CLO1313_RS00875_CDS_1, CLO1313_RS00575_CDS_1, CLO1313_RS04910_CDS_1, CLO1313_RS15340_CDS_1, CLO1313_RS07660_CDS_1, CLO1313_RS06455_CDS_1, CLO1313_RS03645_CDS_1, CLO1313_RS00415_CDS_1, CLO1313_RS09770_CDS_1, CLO1313_RS04450_CDS_1, CLO1313_RS03635_CDS_1, CLO1313_RS03640_CDS_1, CLO1313_RS07965_CDS_1, CLO1313_RS03015_CDS_1, CLO1313_RS00180_CDS_1, CLO1313_RS07055_CDS_1, CLO1313_RS06175_CDS_1, CLO1313_RS04760_CDS_1, CLO1313_RS04670_CDS_1, CLO1313_RS00715_CDS_1, CLO1313_RS00720_CDS_1, CLO1313_RS00725_CDS_1, CLO1313_RS00740_CDS_1, CLO1313_RS00790_CDS_1, CLO1313_RS03205_CDS_1, CLO1313_RS03390_CDS_1, CLO1313_RS03805_CDS_1, CLO1313_RS04845_CDS_1, CLO1313_RS05555_CDS_1, CLO1313_RS05685_CDS_1, CLO1313_RS06535_CDS_1, CLO1313_RS06655_CDS_1, CLO1313_RS08610_CDS_1, CLO1313_RS09175_CDS_1, CLO1313_RS10105_CDS_1, CLO1313_RS10520_CDS_1, CLO1313_RS11845_CDS_1, CLO1313_RS12830_CDS_1, CLO1313_RS06355_CDS_1, CLO1313_RS15600_CDS_1, CLO1313_RS08450_CDS_1, CLO1313_RS10780_CDS_1, CLO1313_RS14615_CDS_1, geranylgeranyl_diphosphate_synthase_type_II, GenBank_Carboxylesterase, GenBank_8__amino__7__oxononanoate_synthase